Phenylobacterium-zucineum (paromita98/RECONSTRUCTION-OF-GENOME-SCALE-METABOLIC-MODEL): L-histidine degradation I
Organism: Phenylobacterium zucineum
3 reactions and 3 genes.

1. L-histidine ammonia-lyase (urocanate-forming), EC 4.3.1.3
   L-Histidine => NH3 + Urocanate  (cytosol)
   Genes: NC_011144_1_481992_483491

2. 4,5-Dihydro-4-oxo-5-imidazolepropanoate hydro-lyase, EC 4.2.1.49
   H2O + Urocanate => H+ + 4-Imidazolone-5-propanoate  (cytosol)
   Genes: NC_011144_1_484327_485991

3. 4-imidazolone-5-propanoate amidohydrolase, EC 3.5.2.7
   H+ + H2O + 4-Imidazolone-5-propanoate => N-Formimino-L-glutamate  (cytosol)
   Genes: NC_011144_1_480814_481983

Genes: NC_011144_1_481992_483491, NC_011144_1_480814_481983, NC_011144_1_484327_485991